Lactobacillus reuteri strain 105w (Tjmoutinho/Lactobacillus): genome-scale metabolic model of Limosilactobacillus reuteri
File 1598.339.xml in the GitHub repository Tjmoutinho/Lactobacillus.

The model has 1024 reactions, 1099 metabolites and 497 genes. Metabolites by compartment: cytosol 1018, extracellular 81.
The model file names no subsystems; reactions are grouped by the subsystem or pathway that their identifiers have in BiGG, VMH, KEGG or MetaCyc, so a group may be only a fragment of its pathway.

Subsystems (reactions, genes):
- Reactions with no subsystem: 272, 204
- Transport: 89, 61
- Exchange and demand reactions: 82, 0
- Purine metabolism: 58, 45
- Pyrimidine metabolism: 48, 37
- Glycolysis / Gluconeogenesis: 19, 32
- Arginine and proline metabolism: 18, 14
- Fatty acid biosynthesis: 17, 3
- Galactose metabolism: 15, 10
- Porphyrin and chlorophyll metabolism: 15, 3
- Glycine, serine and threonine metabolism: 14, 16
- Pentose phosphate pathway: 14, 21
- Fatty acid elongation: 13, 2
- Ubiquinone and other terpenoid-quinone biosynthesis: 13, 9
- Amino sugar and nucleotide sugar metabolism: 12, 15
- Pantothenate and CoA biosynthesis: 11, 7
- Pentose and glucuronate interconversions: 11, 15
- One carbon pool by folate: 11, 9
- Nicotinate and nicotinamide metabolism: 11, 9
- Folate biosynthesis: 10, 7
- Alanine, aspartate and glutamate metabolism: 10, 10
- Cysteine and methionine metabolism: 10, 13
- Glycerophospholipid metabolism: 9, 6
- Terpenoid backbone biosynthesis: 9, 8
- Propanoate metabolism: 8, 10
- Primary bile acid biosynthesis: 8, 4
- Riboflavin metabolism: 8, 5
- Thiamine metabolism: 8, 8
- Pyruvate metabolism: 8, 14
- Peptidoglycan biosynthesis: 7, 4
- Streptomycin biosynthesis: 7, 14
- Lysine biosynthesis: 7, 4
- Fructose and mannose metabolism: 7, 7
- Valine, leucine and isoleucine degradation: 7, 3
- Naphthalene degradation: 7, 5
- Starch and sucrose metabolism: 6, 5
- Vitamin B6 metabolism: 6, 3
- Anthocyanin biosynthesis: 6, 1
- Glutathione metabolism: 4, 5
- Glycerolipid metabolism: 4, 7
- Atrazine degradation: 4, 3
- Geraniol degradation: 4, 2
- Retinol metabolism: 4, 5
- Histidine metabolism: 4, 4
- Methane metabolism: 3, 4
- Phenylalanine metabolism: 3, 3
- alpha-Linolenic acid metabolism: 3, 1
- Fatty Acid Degradation: 3, 6
- Butanoate metabolism: 3, 2
- Drug metabolism - cytochrome P450: 3, 4
- Glyoxylate and dicarboxylate metabolism: 3, 3
- Tryptophan metabolism: 3, 2
- D-Glutamine and D-glutamate metabolism: 3, 3
- Sphingolipid metabolism: 2, 2
- Benzoate degradation: 2, 2
- Limonene and pinene degradation: 2, 1
- Ascorbate and aldarate metabolism: 2, 4
- Taurine and hypotaurine metabolism: 2, 2
- Inositol phosphate metabolism: 2, 1
- Steroid biosynthesis: 2, 1
- Carbon fixation in photosynthetic organisms: 2, 2
- Ether lipid metabolism: 2, 1
- superpathway of chorismate metabolism: 2, 1
- Polycyclic aromatic hydrocarbon degradation: 2, 1
- Lysine degradation: 2, 2
- Chloroalkane and chloroalkene degradation: 2, 4
- beta-Alanine metabolism: 2, 2
- D-Alanine metabolism: 2, 3
- Carotenoid biosynthesis: 2, 2
- Glycosphingolipid biosynthesis - ganglio series: 2, 3
- Zeatin biosynthesis: 2, 1
- Drug metabolism - other enzymes: 2, 4
- Biosynthesis of siderophore group nonribosomal peptides: 1, 1
- S-adenosyl-L-methionine cycle I: 1, 1
- (aminomethyl)phosphonate degradation: 1, 1
- Phosphonate and phosphinate metabolism: 1, 1
- pyruvate fermentation to opines: 1, 1
- L-proline biosynthesis II (from arginine): 1, 1
- fructan biosynthesis: 1, 1
- glycerol degradation I: 1, 1
- citrate lyase activation: 1, 1
- Clavulanic acid biosynthesis: 1, 2
- Aminobenzoate degradation: 1, 1
- acetyl-CoA fermentation to butanoate II: 1, 1
- Synthesis and degradation of ketone bodies: 1, 2
- 1,3-propanediol biosynthesis (engineered): 1, 1
- Lipoic acid metabolism: 1, 1
- succinoglycan biosynthesis: 1, 2
- Phenylalanine, tyrosine and tryptophan biosynthesis: 1, 1
- Flavone and flavonol biosynthesis: 1, 1
- rubber biosynthesis: 1, 1
- Nitrogen metabolism: 1, 1
- sophoraflavanone G biosynthesis: 1, 1
- heterolactic fermentation: 1, 1
- ATP biosynthesis: 1, 4
- Citrate cycle (TCA cycle): 1, 1
- Lipopolysaccharide biosynthesis: 1, 1
- superpathway of methylglyoxal degradation: 1, 4
- aerobic respiration I (cytochrome c): 1, 1
- dibenzothiophene desulfurization: 1, 1
- lactose degradation II: 1, 2
- Toluene degradation: 1, 1
- Cyanoamino acid metabolism: 1, 1
- Metabolism of xenobiotics by cytochrome P450: 1, 4
- L-lysine biosynthesis V: 1, 1
- Sesquiterpenoid and triterpenoid biosynthesis: 1, 1
- Styrene degradation: 1, 1
- C5-Branched dibasic acid metabolism: 1, 1
- Tyrosine metabolism: 1, 4
- sedoheptulose bisphosphate bypass: 1, 2
- pentose phosphate pathway (oxidative branch) I: 1, 1
- 2'-deoxymugineic acid phytosiderophore biosynthesis: 1, 1
- superpathway of pentose and pentitol degradation: 1, 1
- L-isoleucine degradation I: 1, 0
- poly(ribitol phosphate) wall teichoic acid biosynthesis I (B. subtilis): 1, 0
- enterobacterial common antigen biosynthesis: 1, 0

Biomass reaction GramPositiveBiomass auto biomass: 41.2914 ATP + 0.00793966 NAD + 0.00793966 NADP + 0.00793966 CoA + 0.00793966 FAD + 0.00793966 Pyridoxal phosphate + 0.00793966 S-Adenosyl-L-methionine + 0.261005 L-Glutamate + 0.00793966 Heme + 0.00793966 Mn2+ + 0.409331 Glycine + 0.00793966 Zn2+ + 0.267561 L-Alanine + 0.0424026 GTP + 0.323695 L-Lysine + 0.148326 L-Aspartate + 0.00793966 GSH + 0.00793966 Sulfate + 0.193398 L-Arginine + 0.0261242 CTP + 0.261005 L-Glutamine + 0.216753 L-Serine + 0.00793966 TPP + 0.00793966 Cu2+ + 0.113498 L-Methionine + 0.0282247 UTP + 0.00793966 Ca2+ + 0.0544956 L-Tryptophan + 0.176189 L-Phenylalanine + 41.257 H+ + 0.11104 L-Tyrosine + 0.056954 L-Cysteine + 0.00793966 Tetrahydrofolate + 0.00793966 Cl- + 0.34746 L-Leucine + 0.0165372 dATP + 0.00793966 Putrescine + 0.0819482 L-Histidine + 0.161028 L-Proline + 0.148326 L-Asparagine + 0.00793966 Co2+ + 0.307716 L-Valine + 0.186842 L-Threonine + 0.00793966 Calomide + 0.00793966 10-Formyltetrahydrofolate + 0.00793966 K+ + 0.00793966 Riboflavin + 0.0103394 dGTP + 0.00793966 Mg + 0.00793966 Spermidine + 0.270429 L-Isoleucine + 0.00793966 5-Methyltetrahydrofolate + 0.0103394 dCTP + 0.0165372 TTP + 0.00793966 Siroheme + 0.00180606 Bactoprenyl diphosphate + 0.00793966 Fe2+ + 0.00793966 fe3 + 0.00180606 tcam + 0.00793966 ACP + 0.00793966 2-Demethylmenaquinone 8 + 0.00793966 Menaquinone 8 + 0.00858713 phosphatidylethanolamine dioctadecanoyl + 0.00858713 Phosphatidylglycerol dioctadecanoyl + 0.00793966 Ubiquinone-8 + 0.00180606 Peptidoglycan polymer (n subunits) + 0.00180606 glycerol teichoic acid (n=45), linked, unsubstituted + 0.00180606 glycerol teichoic acid (n=45), linked, D-ala substituted + 0.00180606 glycerol teichoic acid (n=45), linked, glucose substituted + 0.00858713 Diisoheptadecanoylphosphatidylethanolamine + 0.00858713 Dianteisoheptadecanoylphosphatidylethanolamine + 0.00858713 Diisoheptadecanoylphosphatidylglycerol + 0.00858713 Dianteisoheptadecanoylphosphatidylglycerol + 0.00180606 Stearoyllipoteichoic acid (n=24), linked, unsubstituted + 0.00180606 Isoheptadecanoyllipoteichoic acid (n=24), linked, unsubstituted + 0.00180606 Anteisoheptadecanoyllipoteichoic acid (n=24), linked, unsubstituted + 0.00180606 Stearoyllipoteichoic acid (n=24), linked, glucose substituted + 0.00180606 Isoheptadecanoyllipoteichoic acid (n=24), linked, glucose substituted + 0.00180606 Anteisoheptadecanoyllipoteichoic acid (n=24), linked, glucose substituted + 0.00180606 Stearoyllipoteichoic acid (n=24), linked, N-acetyl-D-glucosamine + 0.00180606 Isoheptadecanoyllipoteichoic acid (n=24), linked, N-acetyl-D-glucosamine + 0.00180606 Anteisoheptadecanoyllipoteichoic acid (n=24), linked, N-acetyl-D-glucosamine + 0.00180606 Stearoyllipoteichoic acid (n=24), linked, D-alanine substituted + 0.00180606 Isoheptadecanoyllipoteichoic acid (n=24), linked, D-alanine substituted + 0.00180606 Anteisoheptadecanoyllipoteichoic acid (n=24), linked, D-alanine substituted + 0.00858713 Stearoylcardiolipin (B. subtilis) + 0.00858713 Isoheptadecanoylcardiolipin (B. subtilis) + 0.00858713 Anteisoheptadecanoylcardiolipin (B. subtilis) + Protein biosynthesis + DNA replication + RNA transcription => 45.354 H2O + 41.257 ADP + 41.2491 Phosphate + 0.184899 PPi + 0.00793966 Dimethylbenzimidazole + 0.00793966 Cobinamide + Biomass + 0.00793966 apo-ACP + 0.00722423 Peptidoglycan polymer (n-1 subunits)